One subsystem of Gallimonas_sp944367465_corn_gapFilled_adapted (ParkinsonLab/Chicken_microbiome), a genome-scale metabolic model of an organism or community that the file does not name: 8 reactions and 2 genes.

1. acetyl-CoA:oxaloacetate C-acetyltransferase (thioester-hydrolysing), EC 2.3.3.3, 2.3.3.16, 2.3.3.1, 4.1.3.7
   H2O + Acetyl-CoA + Oxaloacetate => H+ + CoA + Citrate  (cytosol)
   Genes: k141_1063_8469_9815

2. citrate hydroxymutase, EC 4.2.1.3, 4.2.1.4
   Citrate <=> Isocitrate  (cytosol)
   Genes: k141_923_1853_3805

3. isocitrate hydro-lyase (cis-aconitate-forming), EC 4.2.1.3, 4.2.1.4
   Isocitrate <=> H2O + cis-Aconitate  (cytosol)
   Genes: k141_923_1853_3805

4. citrate hydro-lyase (cis-aconitate-forming), EC 4.2.1.3, 4.2.1.4
   Citrate <=> H2O + cis-Aconitate  (cytosol)
   Genes: k141_923_1853_3805

5. isocitrate hydro-lyase (cis-aconitate-forming), EC 4.2.1.3, 4.2.1.4
   D-threo-Isocitric acid <=> H2O + cis-Aconitate  (cytosol)
   Genes: k141_923_1853_3805

6. isocitrate hydro-lyase (cis-aconitate-forming), EC 4.2.1.3, 4.2.1.4
   D-erythro-Isocitric acid <=> H2O + cis-Aconitate  (cytosol)
   Genes: k141_923_1853_3805

7. citrate hydroxymutase, EC 4.2.1.3, 4.2.1.4
   Citrate <=> D-threo-Isocitric acid  (cytosol)
   Genes: k141_923_1853_3805

8. citrate hydroxymutase, EC 4.2.1.3, 4.2.1.4
   Citrate <=> D-erythro-Isocitric acid  (cytosol)
   Genes: k141_923_1853_3805

Subsystem: partial TCA cycle (obligate autotrophs)